Pentose phosphate pathway in an organism or community that the file does not name
Subsystem of bin83.mdl (vicru93/Community-scale-metabolic-modelling-in-AD), a genome-scale metabolic model of an organism or community that the file does not name. It holds 3 reactions and 3 genes.
The model file names no subsystems; reactions are grouped by the subsystem or pathway that their identifiers have in BiGG, VMH, KEGG or MetaCyc, so a group may be only a fragment of its pathway.

1. ATP:D-ribose 5-phosphotransferase (rxn00772_c0), EC 2.7.1.15
   D-Ribose + ATP → ADP + H+ + ribose-5-phosphate  (cytosol)
   Rhea 13700, 13698; KEGG R01051; MetaNetX MNXR140148, MNXR106804

2. D-ribose-5-phosphate aldose-ketose-isomerase (rxn00777_c0), EC 5.3.1.6
   ribose-5-phosphate ⇌ D-Ribulose5-phosphate  (cytosol)
   Genes: bin83.fa_assembly.RAST.CDS.656_mRNA and bin83.fa_assembly.RAST.CDS.656
   Rhea 14660; KEGG R01056; MetaNetX MNXR106809

3. D-arabino-hex-3-ulose-6-phosphate formaldehyde-lyase (D-ribulose-5-phosphate-forming) (rxn03643_c0), EC 4.1.2.43
   Formaldehyde + D-Ribulose5-phosphate ⇌ D-arabino-6-Phospho-hex-3-ulose  (cytosol)
   Genes: bin83.fa_assembly.RAST.CDS.1134
   Rhea 25204; KEGG R05338; MetaNetX MNXR116179, MNXR109495